Path2Models BMID000000140853: Glycosaminoglycan degradation
Organism: Solibacter usitatus (strain Ellin6076)
3 reactions and 3 genes.
The model assigns no subsystems; reactions are grouped by the KEGG pathway of their KEGG reaction, so a group may be only a fragment of its pathway. Arrows are two-way because the pipeline did not curate directions.

1. R07809_c, EC 3.2.1.52
   H2O + MNXM9280 <=> N-acetyl-D-galactosamine + MNXM9325  (intracellular)
   Genes: Acid_3086 or Acid_6569

2. R07810_c, EC 3.2.1.52
   H2O + MNXM7904 <=> N-acetyl-D-galactosamine + MNXM9325  (intracellular)
   Genes: Acid_3086 or Acid_6569

3. MNXR17580_i, EC 3.2.1.31
   H2O + MNXM9339 <=> D-glucopyranuronate + MNXM9322  (intracellular)
   Genes: Acid_7301